Pathway: Oxidative phosphorylation - Altererythrobacter sp. BO-6
KEGG pathway alh00190
Organism: Altererythrobacter sp. BO-6 (Prokaryotes > Bacteria > Alphaproteobacteria > Altererythrobacter)
The steps and any description are KEGG's general ones. This genome's genes are matched to them by orthology.
Class: Metabolism > Energy metabolism

Reactions:
  Succinate + Quinone => Fumarate + Hydroquinone. Quinone + Succinate <=> Hydroquinone + Fumarate (R02164, EC 1.3.5.1). Catalysed by succinate dehydrogenase flavoprotein subunit: G6N82_00190; succinate dehydrogenase iron-sulfur subunit: G6N82_00450; succinate dehydrogenase cytochrome b subunit: sdhC (G6N82_00180); succinate dehydrogenase membrane anchor subunit: sdhD (G6N82_00185).
  Ubiquinone + NADH + H+ => Ubiquinol + NAD+. Ubiquinone + NADH + H+ + 4 H+ <=> Ubiquinol + NAD+ + 4 H+ (R11945, EC 7.1.1.2). Catalysed by NADH-quinone oxidoreductase subunit A: G6N82_00565; NADH-quinone oxidoreductase subunit B: G6N82_00570; NADH-quinone oxidoreductase subunit C: G6N82_00575; NADH-quinone oxidoreductase subunit D: G6N82_00580; NADH-quinone oxidoreductase subunit E: nuoE (G6N82_00585); NADH-quinone oxidoreductase subunit F: nuoF (G6N82_00595); NADH-quinone oxidoreductase subunit G: G6N82_00600; NADH-quinone oxidoreductase subunit H: nuoH (G6N82_00605); NADH-quinone oxidoreductase subunit I: nuoI (G6N82_00610); NADH-quinone oxidoreductase subunit J: G6N82_00615; NADH-quinone oxidoreductase subunit K: nuoK (G6N82_00620); NADH-quinone oxidoreductase subunit L: nuoL (G6N82_00625); NADH-quinone oxidoreductase subunit M: G6N82_00630; NADH-quinone oxidoreductase subunit N: nuoN (G6N82_00635).

Other genes on the map:
  petA (G6N82_09550): ubiquinol-cytochrome c reductase iron-sulfur subunit [K00411; EC 7.1.1.8]
  G6N82_09555: cytochrome b/b6 [K00412]
  G6N82_09560: cytochrome c1 [K00413]
  G6N82_03440: cytochrome c oxidase subunit 3 [K02276; EC 7.1.1.9]
  ctaD (G6N82_03455): cytochrome c oxidase subunit I [K02274; EC 7.1.1.9]
  coxB (G6N82_03460): cytochrome c oxidase subunit II [K02275; EC 7.1.1.9]
  G6N82_03445: cytochrome c oxidase assembly protein [K02258]
  G6N82_08510: heme A synthase [K02259; EC 1.17.99.9]
  ccoN (G6N82_10575): cytochrome-c oxidase, cbb3-type subunit I [K00404; EC 7.1.1.9]
  ccoO (G6N82_10570): cytochrome-c oxidase, cbb3-type subunit II [K00405]
  G6N82_10565: cbb3-type cytochrome c oxidase subunit 3 [K00407]
  ccoP (G6N82_10560): cytochrome-c oxidase, cbb3-type subunit III [K00406]
  G6N82_06380: cytochrome c family protein [K08738]
  G6N82_11580: cytochrome c family protein [K08738]
  G6N82_13435: F0F1 ATP synthase subunit alpha [K02111; EC 7.1.2.2, 7.2.2.1]
  atpD (G6N82_13420): F0F1 ATP synthase subunit beta [K02112; EC 7.1.2.2, 7.2.2.1]
  G6N82_13430: F0F1 ATP synthase subunit gamma [K02115]
  G6N82_13440: F0F1 ATP synthase subunit delta [K02113]
  G6N82_13415: ATP synthase F1 subunit epsilon [K02114]
  G6N82_14605: F0F1 ATP synthase subunit A [K02108]
  G6N82_14615: ATPase [K02109]
  G6N82_14620: hypothetical protein [K02109]
  G6N82_14610: F0F1 ATP synthase subunit C [K02110]
  ppa (G6N82_10000): inorganic diphosphatase [K01507; EC 3.6.1.1]
  G6N82_04375: RNA degradosome polyphosphate kinase [K00937; EC 2.7.4.1]
  ppk2 (G6N82_07880): polyphosphate kinase 2 [K22468; EC 2.7.4.34]

Modules complete in this genome:
  Cytochrome c oxidase, cbb3-type (M00156)
  NADH:quinone oxidoreductase, prokaryotes (M00144)
  Succinate dehydrogenase, prokaryotes (M00149)
  Cytochrome bc1 complex respiratory unit (M00151)
  Cytochrome c oxidase, prokaryotes (M00155)
  F-type ATPase, prokaryotes and chloroplasts (M00157)
